One subsystem of ecModel (SysBioChalmers/EnzymeConstrained_humanModels), a genome-scale metabolic model of Homo sapiens: 9 reactions and 6 genes.

- 2 ATP [cytosol] + chenodiol [cytosol] + 2 H2O [cytosol] => 2 ADP [cytosol] + chenodiol [extracellular] + 2 Pi [cytosol]. HMR_1853, encoded by ABCC2 or ABCC1.
- ATP [cytosol] + glycocholate [cytosol] + H2O [cytosol] => ADP [cytosol] + glycocholate [extracellular] + Pi [cytosol]. HMR_1868, encoded by ABCC4 or SLC51A.
- ATP [cytosol] + H2O [cytosol] + taurocholate [cytosol] => ADP [cytosol] + Pi [cytosol] + taurocholate [extracellular]. HMR_1870, encoded by ABCC4 or SLC51A.
- ATP [cytosol] + H2O [cytosol] + taurochenodeoxycholate [cytosol] => ADP [cytosol] + Pi [cytosol] + taurochenodeoxycholate [extracellular]. HMR_1872, encoded by ABCC1 or ABCC4 or SLC51A.
- ATP [cytosol] + glycochenodeoxycholate [cytosol] + H2O [cytosol] => ADP [cytosol] + glycochenodeoxycholate [extracellular] + Pi [cytosol]. HMR_1874, encoded by ABCC4 or SLC51A.
- ATP [cytosol] + bilirubin-bisglucuronoside [cytosol] + H2O [cytosol] => ADP [cytosol] + bilirubin-bisglucuronoside [extracellular] + Pi [cytosol]. HMR_1896, encoded by ABCC2 or ABCC1.
- H2O [cytosol] + sulfoglycolithocholate [cytosol] + 4.2867e-05 prot_P08842 [extracellular] => glycolithocholate [cytosol] + H+ [cytosol] + sulfate [cytosol]. (No1), encoded by STS.
- AMP [endoplasmic reticulum] + choloyl-CoA [endoplasmic reticulum] + PPi [endoplasmic reticulum] + 0.00017815 prot_Q9Y2P5 [extracellular] => ATP [endoplasmic reticulum] + cholate [endoplasmic reticulum] + CoA [endoplasmic reticulum]. (No1), encoded by SLC27A5.
- ATP [endoplasmic reticulum] + cholate [endoplasmic reticulum] + CoA [endoplasmic reticulum] + 0.00017815 prot_Q9Y2P5 [extracellular] => AMP [endoplasmic reticulum] + choloyl-CoA [endoplasmic reticulum] + PPi [endoplasmic reticulum]. (reversible) (No1), encoded by SLC27A5.

Subsystem: Bile acid recycling